lane122s000601_bin.1.o (franciscozorrilla/soil_auxo): Exchange and demand reactions
Organism: an organism or community that the file does not name
149 reactions.

Boundary reactions, cytosol, leaves the system: P-Cresol; 4-Hydroxy-benzyl alcohol; Molybdate; Siroheme.
Boundary reactions, extracellular space, both ways: (S)-Propane-1,2-diol; 2-Phosphoglycolate; 3-Methylbutanoic acid; 4-Aminobutanoate; 4-Hydroxy-benzyl alcohol; 4-Hydroxybenzaldehyde; 5-Aminopentanoate; 5'-deoxyribose; 5-Methylcytosine; 5-Oxoproline; L-alanine-D-glutamate-meso-2,6-diaminoheptanedioate-D-alanine; Acetate; Acetaldehyde; R Acetoin; Adenosine; Agmatine; L-Alanine; L-Arabinose; L-Arginine; Arsenite; Arsenate; Butyrate (n-C4:0); Benzoate; Benzaldehyde; Calcium; Cellulose (n=4 repeating units); Cys Gly; Choline; Chorismate; Citrate; Chloride; CO2; Coenzyme A; Co2+; Copper; Cu+; L-Cysteine; Decanoate (n-C10:0); Enterochelin; Ethanol; Fe2+; Iron (Fe3+); Fe(III)dicitrate; Ferrypyoverdine P putida KT2440 specific; Fe-enterobactin; Formate; N-Formimidoyl-L-glutamate; Fumarate; D-Galactose; Galactomannan(n=4 repeat units mannose, alpha-1,4 man); Galactomannan(n=6 repeat units mannose, alpha-1,4 man); D-Galacturonate; Glycolaldehyde; Glucomannan (n=4 repeat units, glc beta-1,4 man); Glucomannan (n=6 repeat units, glc beta-1,4 man); D-Gluconate; D-Glucuronate; L-Glutamine; L-Glutamate; Beta-1,3/1,4-glucan (Barley, n=4, Glc beta1->3,4 Glc); Beta-1,3/1,4-glucan (Barley, n=6, Glc beta1->3,4 Glc); D-Glyceraldehyde; Glycine betaine; Glycerol; Glycolate; Oxidized glutathione; Reduced glutathione; Guanine; Hydrogen; Hydrogen peroxide; H2O; Hydrogen sulfide; H+; L-Homoserine; Hexanoate (n-C6:0); Hypoxanthine; Isobutyrate; L-Isoleucine; Indole; Myo-Inositol; Potassium; D-Lactate; L-Lactate; Lactose; L-Leucine; Laminaribiose; L-Lysine; L-Malate; Maltohexaose; Mannotetraose; Methanol; D-Methionine; L-Methionine; Magnesium; Manganese; Molybdate; Methanesulfonate; Ammonium; NMN; Nitrite; Nitrate; O2; Octadecenoate (n-C18:1); Octanoate (n-C8:0); Ornithine; Orotate; Oxalate; Protoheme; Phosphate; (R)-Pantothenate; Propionate (n-C3:0); Propanoyl phosphate; 1-Propanol; L-Proline; L-Prolinylglycine; Pentanoate; Putrescine; Pyoverdine P putida specific; Pyruvate; Quinate; D-Ribose; L-Rhamnose; Sulfur; Salmochelin-S4; Salmochelin-S4-Fe-III; D-Sorbitol; Shikimate; Sulfite; Sulfate; Spermidine; Succinate; D-tartrate; L-Threonine; Toluene; Thiosulfate; UDP-N-acetyl-3-O-(1-carboxyvinyl)-D-glucosamine; Urea; Uridine; L-Valine; Xylotriose; D-Xylose; Xylan (4 backbone units, 1 glcur side chain); Xylan (8 backbone units, 2 glcur side chain); Xylobiose; Zinc.